One subsystem of Lactobacillus rhamnosus strain HCT70 (Tjmoutinho/Lactobacillus), a genome-scale metabolic model of Lacticaseibacillus rhamnosus: 4 reactions and 2 genes.
The model file names no subsystems; reactions are grouped by the subsystem or pathway that their identifiers have in BiGG, VMH, KEGG or MetaCyc, so a group may be only a fragment of its pathway.

1. L-Isoleucine:2-oxoglutarate aminotransferase, EC 2.6.1.42
   2-Oxoglutarate + L-Isoleucine <-> L-Glutamate + 3MOP  (cytosol)
   Genes: 47715_._207_._peg_._106

2. L-Valine:2-oxoglutarate aminotransferase, EC 2.6.1.42, 2.6.1.6
   2-Oxoglutarate + L-Valine <-> L-Glutamate + 3-Methyl-2-oxobutanoate  (cytosol)
   Genes: 47715_._207_._peg_._106

3. L-Leucine:2-oxoglutarate aminotransferase, EC 2.6.1.42, 2.6.1.6, 2.6.1.67
   2-Oxoglutarate + L-Leucine <-> L-Glutamate + 4MOP  (cytosol)
   Genes: 47715_._207_._peg_._106

4. acetyl-CoA:propanoyl-CoA 2-C-acetyltransferase, EC 2.3.1.16, 2.3.1.9
   Acetyl-CoA + Propionyl-CoA <-> CoA + 2-Methylacetoacetyl-CoA  (cytosol)
   Genes: 47715_._207_._peg_._1033

Subsystem: Valine, leucine and isoleucine degradation